Salmonella_typhimurium_LT2_SEED_model (yw595/SEED): Glycerolipid and Glycerophospholipid Metabolism in Bacteria
Organism: Salmonella enterica subsp. enterica serovar Typhimurium str. LT2
3 reactions and 5 genes.

1. Glycerol:NAD+ oxidoreductase (rxn00763), EC 1.1.1.2
   NAD + Glycerol ⇌ NADH + H+ + D-Glyceraldehyde  (cytosol)
   Genes: peg.1693

2. D-Glyceraldehyde:NAD+ oxidoreductase (rxn01286), EC 1.2.1.3
   H2O + NAD + D-Glyceraldehyde ⇌ NADH + 2 H+ + Glycerate  (cytosol)
   Genes: peg.3020

3. ATP:(R)-glycerate 3-phosphotransferase (rxn01102), EC 2.7.1.31
   ATP + Glycerate ⇌ ADP + 3-Phosphoglycerate  (cytosol)
   Genes: (peg.2856) or (peg.3136) or (peg.510)

Genes: peg.2856, peg.3136, peg.510, peg.3020, peg.1693